Path2Models BMID000000142221: Limonene and pinene degradation
Organism: Corynebacterium pseudotuberculosis (strain 1002)
2 reactions and 1 gene.
The model assigns no subsystems; reactions are grouped by the KEGG pathway of their KEGG reaction, so a group may be only a fragment of its pathway. Arrows are two-way because the pipeline did not curate directions.

1. trans-2-Methyl-5-isopropylhexa-2,5-dienoyl-CoA hydro-lyase (MNXR4971_i), EC 4.2.1.17
   3-Hydroxy-2,6-dimethyl-5-methylene-heptanoyl-CoA <=> trans-2-Methyl-5-isopropylhexa-2,5-dienoyl-CoA + H2O  (intracellular)
   Genes: Cp1002_0610
   KEGG R06412

2. cis-2-Methyl-5-isopropylhexa-2,5-dienoyl-CoA hydro-lyase (MNXR1023_i), EC 4.2.1.17
   3-Hydroxy-2,6-dimethyl-5-methylene-heptanoyl-CoA <=> cis-2-Methyl-5-isopropylhexa-2,5-dienoyl-CoA + H2O  (intracellular)
   Genes: Cp1002_0610
   KEGG R06411